Phosphatidylcholine Biosynthesis PC(20:2(11Z,14Z)/18:1(11Z)) (SMP0014627, PW015498)

Organism: Homo sapiens
Category: Metabolic

Summary
Phosphatidylcholines (PC) are a class of phospholipids that incorporate a phosphocholine headgroup into a diacylglycerol backbone. They are the most abundant phospholipid in eukaryotic cell membranes and has both structural and signalling roles. In eukaryotes, there exist two phosphatidylcholine biosynthesis pathways: the Kennedy pathway and the methylation pathway. The Kennedy pathway begins with the direct phosphorylation of free choline into phosphocholine followed by conversion into CDP-choline and subsequently phosphatidylcholine. It is the major synthesis route in animals. The methylation pathway involves the 3 successive methylations of phosphatidylethanolamine to form phosphatidylcholine. The first reaction of the Kennedy pathway involves the cytosol-localized enzyme choline/ethanolamine kinase catalyzing the conversion of choline into phosphocholine. Second, choline-phosphate cytidylyltransferase, localized to the endoplasmic reticulum membrane, catalyzes the conversion of phosphocholine to CDP-choline. Last, choline/ethanolaminephosphotransferase catalyzes phosphatidylcholine biosynthesis from CDP-choline. It requires either magnesium or manganese ions as cofactors. A parallel Kennedy pathway forms phosphatidylethanolamine from ethanolamine - the only difference being a different enzyme, ethanolamine-phosphate cytidylyltransferase, catalyzing the second step. Phosphatidylethanolamine is also synthesized from phosphatidylserine in the mitochondrial membrane by phosphatidylserine decarboxylase. Phosphatidylethanolamine funnels into the methylation pathway in which phosphatidylethanolamine N-methyltransferase (PEMT) then catalyzes three sequential N-methylation steps to convert phosphatidylethanolamine to phosphatidylcholine. PEMT uses S-adenosyl-L-methionine as a methyl donor.

Proteins
Phosphatidylethanolamine N-methyltransferase (PEMT, Q9UBM1); Phosphatidylserine decarboxylase proenzyme (PISD, Q9UG56); Ethanolamine-phosphate cytidylyltransferase (PCYT2, Q99447); Choline/ethanolaminephosphotransferase 1 (CEPT1, Q9Y6K0); Choline kinase alpha (CHKA, P35790); Choline-phosphate cytidylyltransferase A (PCYT1A, P49585)

Metabolites
Adenosine diphosphate; Adenosine triphosphate; CDP-Choline; CDP-Ethanolamine; Carbon dioxide; Choline; Cytidine monophosphate; Cytidine triphosphate; DG(20:2(11Z,14Z)/18:1(11Z)/0:0); Ethanolamine; Hydrogen Ion; O-Phosphoethanolamine; PC(20:2(11Z,14Z)/18:1(11Z)); PE(20:2(11Z,14Z)/18:1(11Z)); PE-NMe(20:2(11Z,14Z)/18:1(11Z)); PE-NMe2(20:2(11Z,14Z)/18:1(11Z)); PS(20:2(11Z,14Z)/18:1(11Z)); Phosphorylcholine; Pyrophosphate; S-Adenosylhomocysteine; S-Adenosylmethionine

Reactions and transport
1. Ethanolamine + Adenosine triphosphate => Adenosine diphosphate + Hydrogen Ion + O-Phosphoethanolamine; enzyme: Choline kinase alpha (CHKA); EC 2.7.1.82
2. Cytidine triphosphate + O-Phosphoethanolamine => CDP-Ethanolamine + Pyrophosphate; enzyme: Ethanolamine-phosphate cytidylyltransferase (PCYT2); EC 2.7.7.14
3. CDP-Ethanolamine + DG(20:2(11Z,14Z)/18:1(11Z)/0:0) => Cytidine monophosphate + PE(20:2(11Z,14Z)/18:1(11Z)); enzyme: Choline/ethanolaminephosphotransferase 1 (CEPT1)
4. PE(20:2(11Z,14Z)/18:1(11Z)) + S-Adenosylmethionine => S-Adenosylhomocysteine + PE-NMe(20:2(11Z,14Z)/18:1(11Z)); enzyme: Phosphatidylethanolamine N-methyltransferase (PEMT)
5. PE-NMe(20:2(11Z,14Z)/18:1(11Z)) + S-Adenosylmethionine => PE-NMe2(20:2(11Z,14Z)/18:1(11Z)) + S-Adenosylhomocysteine; enzyme: Phosphatidylethanolamine N-methyltransferase (PEMT); EC 2.1.1.71
6. PE-NMe2(20:2(11Z,14Z)/18:1(11Z)) + S-Adenosylmethionine => S-Adenosylhomocysteine + PC(20:2(11Z,14Z)/18:1(11Z)); enzyme: Phosphatidylethanolamine N-methyltransferase (PEMT); EC 2.1.1.71
7. PS(20:2(11Z,14Z)/18:1(11Z)) => PE(20:2(11Z,14Z)/18:1(11Z)) + Carbon dioxide; enzyme: Phosphatidylserine decarboxylase proenzyme (PISD)
8. Choline + Adenosine triphosphate => Adenosine diphosphate + Phosphorylcholine; enzyme: Choline kinase alpha (CHKA)
9. Cytidine triphosphate + Phosphorylcholine => CDP-Choline + Pyrophosphate; enzyme: Choline-phosphate cytidylyltransferase A (PCYT1A); EC 2.7.7.15
10. DG(20:2(11Z,14Z)/18:1(11Z)/0:0) + CDP-Choline => Cytidine monophosphate + Hydrogen Ion + PC(20:2(11Z,14Z)/18:1(11Z)); enzyme: Choline/ethanolaminephosphotransferase 1 (CEPT1)

References
PMID 19915674, PMID 22791820, PMID 10893425, PMID 24387990, PMID 24387991, PMID 7918629, PMID 9083101, PMID 14702039